One subsystem of SRR9275538.asm1 (Gibbons-Lab/2021_microbiome_course_data), a genome-scale metabolic model of an organism or community that the file does not name: 4 reactions and 3 genes.
The model file names no subsystems; reactions are grouped by the subsystem or pathway that their identifiers have in BiGG, VMH, KEGG or MetaCyc, so a group may be only a fragment of its pathway.

1. Dehydroglycine Hydratase
   Dehydroglycine + H2O + H+ -> Glyoxylate + Ammonium  (cytosol)
   Genes: none (spontaneous)

2. Glycolate dehydrogenase (NAD), EC 1.1.1.26, 1.1.1.29, 1.1.1.79
   Glyoxylate + H+ + NADH -> Glycolate + NAD+  (cytosol)
   Genes: k141_27_48 or k141_35_22

3. Glycolate dehydrogenase (NADP), EC 1.1.1.79
   Glyoxylate + H+ + NADPH -> Glycolate + NADP+  (cytosol)
   Genes: k141_27_48

4. Glycerate kinase, EC 2.7.1.31
   ATP + (R)-Glycerate -> 3-Phospho-D-glycerate + ADP + H+  (cytosol)
   Genes: k141_33_56

Genes: k141_33_56, k141_27_48, k141_35_22

Subsystem: Glyoxylate Metabolism